One subsystem of Path2Models BMID000000142637, a genome-scale metabolic model of Streptomyces sp. PAMC26508: 22 reactions and 28 genes.
The model assigns no subsystems; reactions are grouped by the KEGG pathway of their KEGG reaction, so a group may be only a fragment of its pathway. Arrows are two-way because the pipeline did not curate directions.

1. 10-Formyltetrahydrofolate:L-methionyl-tRNA N-formyltransferase, EC 2.1.2.9
   (6S)-5,6,7,8-tetrahydrofolate + N-formylmethionyl-tRNA(fMet) <-> 10-formyltetrahydrofolate(2-) + Met-tRNA(Met)  (intracellular)
   Genes: F750_1229 or F750_6699

2. L-Methionine:tRNAMet ligase (AMP-forming), EC 6.1.1.10
   H(+) + diphosphate(3-) + AMP + Met-tRNA(Met) <-> ATP + L-methionine zwitterion + tRNA(Met)  (intracellular)
   Genes: F750_0232 or F750_3484

3. L-Cysteine:tRNA(Cys) ligase (AMP-forming), EC 6.1.1.16
   H(+) + ATP + L-cysteine zwitterion + tRNA(Cys) <-> diphosphate(3-) + AMP + L-cysteinyl-tRNA(Cys)  (intracellular)
   Genes: F750_3968

4. L-glutamate:tRNA(Glu) ligase (AMP-forming), EC 6.1.1.17, 6.1.1.24
   ATP + L-glutamate + tRNA(Glu) <-> diphosphate(3-) + AMP + L-glutamyl-tRNA(Glu)  (intracellular)
   Genes: F750_5088

5. Glu-tRNA(Gln):L-glutamine amido-ligase(ADP-forming), EC 6.3.5.7
   H2O + ATP + L-glutamine zwitterion + L-glutamyl-tRNA(Glu) <-> 2 H(+) + ADP + L-glutamate + Gln-tRNA(Gln) + phosphate  (intracellular)
   Genes: F750_0241 or F750_4991 or F750_4992 or F750_4994

6. Asp-tRNA(Asn):L-glutamine amido-ligase (ADP-forming), EC 6.3.5.6
   H2O + ATP + L-glutamine zwitterion + L-aspartyl-tRNA(Asn) <-> 2 H(+) + ADP + L-glutamate + Asn-tRNA(Asn) + phosphate  (intracellular)
   Genes: F750_0241 or F750_4991 or F750_4992 or F750_4994

7. L-Isoleucine:tRNA(Ile) ligase (AMP-forming), EC 6.1.1.5
   H(+) + diphosphate(3-) + AMP + L-isoleucyl-tRNA(Ile) <-> L-isoleucine zwitterion + ATP + tRNA(Ile)  (intracellular)
   Genes: F750_1937

8. L-Histidine:tRNA(His) ligase (AMP-forming), EC 6.1.1.21
   H(+) + diphosphate(3-) + AMP + L-histidyl-tRNA(His) <-> L-histidine zwitterion + ATP + tRNA(His)  (intracellular)
   Genes: F750_1265

9. L-Phenylalanine:tRNA(Ala) ligase (AMP-forming), EC 6.1.1.20
   H(+) + diphosphate(3-) + AMP + L-phenylalanyl-tRNA(Phe) <-> ATP + tRNA(Phe) + L-phenylalanine  (intracellular)
   Genes: F750_1390 or F750_1391

10. L-Arginine:tRNA(Arg) ligase (AMP-forming), EC 6.1.1.19
   2 H(+) + diphosphate(3-) + AMP + Arg-tRNA(Arg) <-> ATP + L-argininium(1+) + tRNA(Arg)  (intracellular)
   Genes: F750_3153 or F750_4850

11. glycine:tRNA(Gly) ligase (AMP-forming), EC 6.1.1.14
   H(+) + diphosphate(3-) + AMP + glycyl-tRNA(Gly) <-> glycine + ATP + tRNA(Gly)  (intracellular)
   Genes: F750_2346

12. L-Aspartate:tRNA(Asp) ligase (AMP-forming), EC 6.1.1.12, 6.1.1.23
   ATP + L-aspartate(1-) + tRNA(Asp) <-> diphosphate(3-) + AMP + L-aspartyl-tRNA(Asn)  (intracellular)
   Genes: F750_3487

13. L-Serine:tRNA(Ser) ligase (AMP-forming), EC 6.1.1.11
   H(+) + diphosphate(3-) + AMP + L-seryl-tRNA(Ser) <-> ATP + L-serine + tRNA(Ser)  (intracellular)
   Genes: F750_3645

14. L-serine:tRNASec ligase (AMP-forming), EC 6.1.1.11
   H(+) + ATP + L-serine + tRNA(Sec) <-> diphosphate(3-) + AMP + L-seryl-tRNA(Sec)  (intracellular)
   Genes: F750_3645

15. L-Valine:tRNAVal ligase (AMP-forming), EC 6.1.1.9
   H(+) + diphosphate(3-) + AMP + L-valyl-tRNA(Val) <-> L-valine zwitterion + ATP + tRNA(Val)  (intracellular)
   Genes: F750_2441

16. L-Alanine:tRNA(Ala) ligase (AMP-forming), EC 6.1.1.7
   H(+) + diphosphate(3-) + AMP + Ala-tRNA(Ala) <-> ATP + L-alanine zwitterion + tRNA(Ala)  (intracellular)
   Genes: F750_1257

17. L-Lysine:tRNALys ligase (AMP-forming), EC 6.1.1.6
   H(+) + ATP + L-lysinium(1+) + MNXM95609 <-> diphosphate(3-) + AMP + L-lysyl-tRNA(Lys)  (intracellular)
   Genes: F750_3152

18. L-Leucine:tRNA(Leu) ligase (AMP-forming), EC 6.1.1.4
   H(+) + diphosphate(3-) + AMP + Leu-tRNA(Leu) <-> L-leucine zwitterion + ATP + tRNA(Leu)  (intracellular)
   Genes: F750_2393

19. L-Threonine:tRNA(Thr) ligase (AMP-forming), EC 6.1.1.3
   H(+) + diphosphate(3-) + AMP + L-threonyl-tRNA(Thr) <-> L-threonine zwitterion + ATP + tRNA(Thr)  (intracellular)
   Genes: F750_1311

20. L-Tryptophan -tRNA(Trp) ligase (AMP-forming), EC 6.1.1.2
   H(+) + diphosphate(3-) + AMP + L-tryptophyl-tRNA(Trp) <-> ATP + tRNA(Trp) + L-tryptophan zwitterion  (intracellular)
   Genes: F750_3470 or F750_4394

21. L-Tyrosine:tRNA(Tyr) ligase (AMP-forming), EC 6.1.1.1
   H(+) + diphosphate(3-) + AMP + L-tyrosyl-tRNA(Tyr) <-> ATP + L-tyrosine zwitterion + tRNA(Tyr)  (intracellular)
   Genes: F750_1677

22. L-proline:tRNA(Pro) ligase (AMP-forming), EC 6.1.1.15
   H(+) + diphosphate(3-) + AMP + L-prolyl-tRNA(Pro) <-> L-proline + ATP + tRNA(Pro)  (intracellular)
   Genes: F750_5209

Subsystem: Aminoacyl-tRNA biosynthesis